Cardiolipin Biosynthesis CL(14:0/14:1(11Z)/20:0/22:1(11Z)) (SMP0007585, PW008443)

Organism: Saccharomyces cerevisiae
Category: Metabolic

Description
The biosynthesis of cardiolipin (CL) begins in the endoplasmic reticulum. Glycerone phosphate interacts with an NADPH resulting in the release of NADP and glycerol 3-phosphate. Glycerol 3-phosphate reacts with glycerol-3-phosphate O-acyltransferase resulting in the release of 1-acyl-sn-glycerol 3-phosphate (lysophosphatidic acid or LysoPA). The resulting compound reacts with an acyl-CoA via lysophosphatidate acyltransferase, resulting in the release of a phosphatidic acid (PA or 1,2-diacyl-sn-glycerol 3-phosphate). Phosphatidic acid is transported to the mitochondrial outer membrane. Once in, it gets transported into the mitochondrial inner membrane. The phosphatidic acid reacts with cytidine triphosphate through a phosphatidate cytidyltransferase resulting in the release of a CDP-diacylglycerol (CDP-DG). The resulting compound reacts with a glycerol 3-phosphate through a CDP-diacylglycerol-glycerol-3-phosphate 3-phosphatidyltransferase resulting in the release of cytidine monophosphate and phosphatidylglycerophosphate (PGP). PGP reacts with phosphatidylglycerophosphatase GEP4 resulting in the release of phosphatidylglycerol (PG). PG reacts with a CDP-DG through a cardiolipin synthase resulting in the release of CL and cytidine monophosphate. Cardiolipin remodelling begins with the removal of an acyl chain to form 1-monolysocardiolipin (1-MLCL) via the lipase Cld1p. This is followed by the enzyme Taz1p transferring an acyl chain from a phospholipid (e.g. phosphatidylcholine) to reform cardiolipin.

Reactions and transport
1. Hydrogen Ion + Glycerone phosphate + NADPH => NADP + Glycerol 3-phosphate
2. (2E)-Hexadecenoyl-CoA + Glycerol 3-phosphate => Coenzyme A + 1-palmitoylglycerol 3-phosphate; catalyst: Glycerol-3-phosphate O-acyltransferase (GPT2, SCT1)
3. Palmityl-CoA + 1-palmitoylglycerol 3-phosphate => Coenzyme A + PA(14:0/14:1(11Z)); catalyst: oleoyl-CoA: lysophosphatidate acyltransferase (LOA1, ALE1, TGL4, SLC1, TGL5)
4. Transport: PA(14:0/14:1(11Z)) [Mitochondrial Outer Membrane] => PA(14:0/14:1(11Z)) [Inner Membrane]; transporter: Ups1/Mdm35p heterodimer (UPS1, MDM35)
5. Transport: PA(14:0/14:1(11Z)) [Endoplasmic Reticulum] => PA(14:0/14:1(11Z)) [Mitochondrial Outer Membrane]; transporter: ERMES COMPLEX (MMM1, MDM12, MDM10, MDM34)
6. PA(14:0/14:1(11Z)) + Cytidine triphosphate + Hydrogen Ion => CDP-DG(14:0/14:1(11Z)) + Pyrophosphate; catalyst: Phosphatidate cytidylyltransferase (CDS1, TAM41); EC 2.7.7.41
7. CDP-DG(14:0/14:1(11Z)) + Glycerol 3-phosphate => Cytidine monophosphate + PGP(16:0/16:0) + Hydrogen Ion; catalyst: CDP-diacylglycerol--glycerol-3-phosphate 3-phosphatidyltransferase (PGS1); EC 2.7.8.5
8. Water + PGP(16:0/16:0) => PG(16:0/16:0) + Phosphate; catalyst: Phosphatidylglycerophosphatase GEP4, mitochondrial (GEP4); EC 3.1.3.27
9. PG(16:0/16:0) + CDP-DG(16:0/16:0) => Cytidine monophosphate + Hydrogen Ion + CL(14:0/14:1(11Z)/20:0/22:1(11Z)); catalyst: Cardiolipin synthase (CMP-forming) (CRD1); EC 2.7.8.41
10. CL(14:0/14:1(11Z)/20:0/22:1(11Z)) => CL(14:0/14:1(11Z)/20:0/22:1(11Z)) (the change is not specified)
11. CL(14:0/14:1(11Z)/20:0/22:1(11Z)) => 1-MLCL(0:0/16:0/16:0/16:0); catalyst: lipase Cldp1 (CENPK1137D_3078)
12. 1-MLCL(0:0/16:0/16:0/16:0) => 2-MLCL(16:0/16:0/16:0/0:0)
13. 2-MLCL(16:0/16:0/16:0/0:0) => 2-MLCL(16:0/16:0/16:0/0:0) (the change is not specified)
14. 2-MLCL(16:0/16:0/16:0/0:0) => CL(14:0/14:1(11Z)/20:0/22:1(11Z)); catalyst: transacylase Taz1p (CENPK1137D_1833)

Proteins
Glycerol-3-phosphate O-acyltransferase 2 (GPT2, P36148); Glycerol-3-phosphate O-acyltransferase 1 (SCT1, P32784); acyl-CoA:lyso-phospholipid acyltransferase (ALE1, Q08548); Probable 1-acyl-sn-glycerol-3-phosphate acyltransferase (SLC1, P33333); Lipase 4 (TGL4, P36165); Lysophosphatidic acid:oleoyl-CoA acyltransferase 1 (LOA1, Q06508); Lipase 5 (TGL5, Q12043); CDP-diacylglycerol--glycerol-3-phosphate 3-phosphatidyltransferase (PGS1, P25578); Phosphatidate cytidylyltransferase, mitochondrial (TAM41, P53230); Phosphatidylglycerophosphatase GEP4, mitochondrial (GEP4, P38812); Protein UPS1, mitochondrial (UPS1, Q05776); Mitochondrial distribution and morphology protein 34 (MDM34, P53083); Phosphatidate cytidylyltransferase (CDS1, P38221); Mitochondrial distribution and morphology protein 35 (MDM35, O60200); Maintenance of mitochondrial morphology protein 1 (MMM1, P41800); Mitochondrial distribution and morphology protein 10 (MDM10, P18409); Mitochondrial distribution and morphology protein 12 (MDM12, Q92328); Cardiolipin synthase (CMP-forming) (CRD1, Q07560); lipase Cldp1 (CENPK1137D_3078, N1P9W4); transacylase Taz1p (CENPK1137D_1833, N1NWI7)

Metabolites
(2E)-Hexadecenoyl-CoA; 1-MLCL(0:0/16:0/16:0/16:0); 1-palmitoylglycerol 3-phosphate; 2-MLCL(16:0/16:0/16:0/0:0); CDP-DG(14:0/14:1(11Z)); CDP-DG(16:0/16:0); CL(14:0/14:1(11Z)/20:0/22:1(11Z)); Coenzyme A; Cytidine monophosphate; Cytidine triphosphate; Glycerol 3-phosphate; Glycerone phosphate; Hydrogen Ion; NADP; NADPH; PA(14:0/14:1(11Z)); PG(16:0/16:0); PGP(16:0/16:0); Palmityl-CoA; Phosphate; Pyrophosphate; Water